One subsystem of filtered-Reactions.tbl (DriesClose/Validation-PaRMMoSaHN), a genome-scale metabolic model of an organism or community that the file does not name: 15 reactions and 6 genes.

reaction | equation | compartment | EC | gene rule | PMID
L-Leucine:2-oxoglutarate aminotransferase | 2-Oxoglutarate + L-Leucine <-> L-Glutamate + 4MOP | cytosol | 2.6.1.42 | BCPNCO_07695 | -
L-Valine:2-oxoglutarate aminotransferase | 2-Oxoglutarate + L-Valine <-> L-Glutamate + 3-Methyl-2-oxobutanoate | cytosol | 2.6.1.42 | BCPNCO_07695 | -
L-Isoleucine:2-oxoglutarate aminotransferase | 2-Oxoglutarate + L-Isoleucine <-> L-Glutamate + 3MOP | cytosol | 2.6.1.42 | BCPNCO_07695 | -
2,3-Dihydroxy-3-methylbutanoate hydro-lyase | 2,3-Dihydroxy-isovalerate -> H2O + 3-Methyl-2-oxobutanoate | cytosol | 4.2.1.9 | BCPNCO_16170 or BCPNCO_18425 | -
(R)-2,3-Dihydroxy-3-methylbutanoate hydro-lyase | (2R)-2,3-dihydroxy-3-methylbutanoate -> H2O + 3-Methyl-2-oxobutanoate | cytosol | 4.2.1.9 | BCPNCO_16170 or BCPNCO_18425 | -
pyruvate:pyruvate acetaldehydetransferase (decarboxylating) | H+ + 2 Pyruvate -> CO2 + ALCTT | cytosol | 2.2.1.6, 4.1.3.18 | BCPNCO_16165 or BCPNCO_18665 | -
2-Acetolactate pyruvate-lyase (carboxylating) | ALCTT + TPP <-> Pyruvate + 2-Hydroxyethyl-ThPP | cytosol | 2.2.1.6, 4.1.3.18 | BCPNCO_16165 or BCPNCO_18665 | -
pyruvate:thiamin diphosphate acetaldehydetransferase (decarboxylating) | H+ + Pyruvate + TPP -> CO2 + 2-Hydroxyethyl-ThPP | cytosol | 2.2.1.6, 4.1.3.18 | BCPNCO_16165 or BCPNCO_18665 | -
(S)-2-Aceto-2-hydroxybutanoate pyruvate-lyase (carboxylating) | 2-Hydroxyethyl-ThPP + 2-Oxobutyrate <-> TPP + 2-Aceto-2-hydroxybutanoate | cytosol | 2.2.1.6, 4.1.3.18 | BCPNCO_16165 or BCPNCO_18665 | -
(S)-2-Acetolactate pyruvate-lyase (carboxylating) | TPP + (2S)-2-hydroxy-2-methyl-3-oxobutanoate <-> Pyruvate + 2-Hydroxyethyl-ThPP | cytosol | 2.2.1.6, 4.1.3.18 | BCPNCO_16165 or BCPNCO_18665 | -
pyruvate:2-oxobutanoate acetaldehydetransferase (decarboxylating) | H+ + Pyruvate + 2-Oxobutyrate -> CO2 + 2-Aceto-2-hydroxybutanoate | cytosol | 2.2.1.6, 4.1.3.18 | BCPNCO_16165 or BCPNCO_18665 | -
ketol-acid reductoisomerase (2-Acetolactate) | H+ + NADPH + 2-Aceto-2-hydroxybutanoate <-> NADP + 2,3-Dihydroxy-3-methylvalerate | cytosol | 1.1.1.86, 1.1.1.89 | BCPNCO_00510 | -
(R)-2,3-Dihydroxy-3-methylpentanoate hydro-lyase | 2,3-Dihydroxy-3-methylvalerate -> H2O + 3MOP | cytosol | 4.2.1.9 | BCPNCO_16170 or BCPNCO_18425 | -
dihydroxy-acid dehydratase (2,3-dihydroxy-3-methylpentanoate) | 2,3-Dihydroxy-3-methylvalerate -> H2O + (R)-2-Oxo-3-methylpentanoate | cytosol | 4.2.1.9 | BCPNCO_16170 or BCPNCO_18425 | -
pyruvate:pyruvate acetaldehydetransferase (decarboxylating) | H+ + 2 Pyruvate -> CO2 + (2S)-2-hydroxy-2-methyl-3-oxobutanoate | cytosol | 2.2.1.6, 4.1.3.18 | BCPNCO_16165 or BCPNCO_18665 | -

Genes: BCPNCO_16165, BCPNCO_18665, BCPNCO_07695, BCPNCO_16170, BCPNCO_18425, BCPNCO_00510

Subsystem: L-isoleucine biosynthesis II